One subsystem of Gut microbiome atlas model msp_0368c, a genome-scale metabolic model of Aeromonas veronii (metagenomic species pangenome msp_0368c): 18 reactions.
The model file names no subsystems; reactions are grouped by the subsystem or pathway that their identifiers have in BiGG, VMH, KEGG or MetaCyc, so a group may be only a fragment of its pathway.

1. Acetyl-CoA:acetyl-CoA C-acetyltransferase, EC 2.3.1.9, 2.3.1.16
   CoA + 3-Oxohexanoyl-CoA -> Acetyl-CoA + Butyryl-CoA  (cytosol)

2. Octanoyl-CoA:acetyl-CoA C-acyltransferase, EC 2.3.1.16
   CoA + 3-Oxodecanoyl-CoA -> Acetyl-CoA + Octanoyl-CoA  (cytosol)

3. (S)-3-Hydroxydodecanoyl-CoA hydro-lyase, EC 4.2.1.17, 4.2.1.74
   (S)-3-Hydroxydodecanoyl-CoA <-> H2O + (2E)-Dodecenoyl-CoA  (cytosol)

4. (S)-3-Hydroxyhexadecanoyl-CoA:NAD+ oxidoreductase, EC 1.1.1.35, 1.1.1.211
   NAD + (S)-3-Hydroxyhexadecanoyl-CoA <-> NADH + H+ + 3-Oxopalmitoyl-CoA  (cytosol)

5. myristoyl-CoA:acetylCoA C-myristoyltransferase, EC 2.3.1.16, 2.3.1.155
   CoA + 3-Oxopalmitoyl-CoA -> Acetyl-CoA + Myristoyl-CoA  (cytosol)

6. (S)-3-Hydroxyhexadecanoyl-CoA hydro-lyase, EC 4.2.1.17, 4.2.1.74
   (S)-3-Hydroxyhexadecanoyl-CoA <-> H2O + (2E)-Hexadecenoyl-CoA  (cytosol)

7. (S)-3-Hydroxytetradecanoyl-CoA hydro-lyase, EC 4.2.1.17, 4.2.1.74
   (S)-3-Hydroxytetradecanoyl-CoA <-> H2O + (2E)-Tetradecenoyl-CoA  (cytosol)

8. (S)-3-Hydroxydodecanoyl-CoA:NAD+ oxidoreductase, EC 1.1.1.35, 1.1.1.211
   NAD + (S)-3-Hydroxydodecanoyl-CoA <-> NADH + H+ + 3-Oxododecanoyl-CoA  (cytosol)

9. Decanoyl-CoA:acetyl-CoA C-acyltransferase, EC 2.3.1.16
   CoA + 3-Oxododecanoyl-CoA -> Acetyl-CoA + Decanoyl-CoA  (cytosol)

10. (S)-Hydroxydecanoyl-CoA hydro-lyase, EC 4.2.1.17, 4.2.1.74
   (S)-Hydroxydecanoyl-CoA <-> H2O + (2E)-Decenoyl-CoA  (cytosol)

11. (S)-Hydroxyoctanoyl-CoA:NAD+ oxidoreductase, EC 1.1.1.35, 1.1.1.211
   NADH + H+ + 3-Oxooctanoyl-CoA -> NAD + (S)-Hydroxyoctanoyl-CoA  (cytosol)

12. (S)-Hydroxyoctanoyl-CoA hydro-lyase, EC 4.2.1.17, 4.2.1.74
   (S)-Hydroxyoctanoyl-CoA <-> H2O + (2E)-Octenoyl-CoA  (cytosol)

13. Hexanoyl-CoA:acetyl-CoA C-acyltransferase, EC 2.3.1.16
   CoA + 3-Oxooctanoyl-CoA -> Acetyl-CoA + Hexanoyl-CoA  (cytosol)

14. (S)-Hydroxyhexanoyl-CoA:NAD+ oxidoreductase, EC 1.1.1.35, 1.1.1.211
   NADH + H+ + 3-Oxohexanoyl-CoA -> NAD + (S)-Hydroxyhexanoyl-CoA  (cytosol)

15. (S)-Hydroxyhexanoyl-CoA hydro-lyase, EC 4.2.1.17, 4.2.1.74
   (S)-Hydroxyhexanoyl-CoA <-> H2O + (2E)-Hexenoyl-CoA  (cytosol)

16. (3R)-3-Hydroxyacyl-CoA:NADP+ oxidoreductase, EC 1.1.1.36
   NADPH + H+ + 3-Oxoacyl-CoA -> NADP + (R)-3-Hydroxyacyl-CoA  (cytosol)

17. (S)-3-Hydroxytetradecanoyl-CoA:NAD+ oxidoreductase, EC 1.1.1.35, 1.1.1.211
   NAD + (S)-3-Hydroxytetradecanoyl-CoA <-> NADH + H+ + 3-Oxotetradecanoyl-CoA  (cytosol)

18. Lauroyl-CoA:acetyl-CoA C-acyltransferase, EC 2.3.1.16
   CoA + 3-Oxotetradecanoyl-CoA -> Acetyl-CoA + Lauroyl-CoA  (cytosol)

Subsystem: Fatty acid elongation